One subsystem of bin_010 (David-Lee86/min-com-choc), a genome-scale metabolic model of an organism or community that the file does not name: 3 reactions and 6 genes.

- β-nicotinate D-ribonucleotide + 5-methylbenzimidazole → 5-methylbenzimidazole ribotide phosphate + nicotinate + H+ in the cytosol. RXN-19306, encoded by bin_010_contig8_89735_90784_-.
- adenosylcobinamide-GDP + 5-methylbenzimidazole ribotide phosphate → Coα-[α-(5-methylbenzimidazolyl)]-Coβ-adenosylcobamide 5'-phosphate + GMP + H+ in the cytosol. RXN-19307, encoded by bin_010_contig8_89043_89522_-.
- Coα-[α-(5-methylbenzimidazolyl)]-Coβ-adenosylcobamide 5'-phosphate + H2O → Coα-[α-(5-methylbenzimidazolyl)]-Coβ-adenosylcobamide + phosphate in the cytosol. RXN-19324, encoded by (bin_010_contig14_189209_189667_+) or (bin_010_contig8_83239_83475_+) or (bin_010_contig14_189736_189903_+) or (bin_010_contig8_82928_83308_+).

Genes: bin_010_contig14_189209_189667_+, bin_010_contig8_83239_83475_+, bin_010_contig14_189736_189903_+, bin_010_contig8_82928_83308_+, bin_010_contig8_89735_90784_-, bin_010_contig8_89043_89522_-

Subsystem: 5-methylbenzimidazolyl adenosylcobamide biosynthesis from adenosylcobinamide-GDP